Propanoate metabolism - Mesorhizobium sp. M9A.F.Ca.ET.002.03.1.2
KEGG pathway mesm00640
Organism: Mesorhizobium sp. M9A.F.Ca.ET.002.03.1.2 (Prokaryotes > Bacteria > Alphaproteobacteria > Mesorhizobium)
Derived from the reference map by orthology, which does not show that the pathway is active here.
Class: Metabolism > Carbohydrate metabolism

Propanoyl-CoA metabolism, propanoyl-CoA => succinyl-CoA (module M00741, complete in this genome)
(1) Propanoyl-CoA => (S)-Methylmalonyl-CoA. ATP + Propanoyl-CoA + HCO3- <=> ADP + Orthophosphate + (S)-Methylmalonyl-CoA (R01859, EC 6.4.1.3). Catalysed by propionyl-CoA carboxylase alpha subunit: EJ066_22215; propionyl-CoA carboxylase beta subunit: EJ066_24080.
(2) (S)-Methylmalonyl-CoA <=> (R)-Methylmalonyl-CoA. (R)-Methylmalonyl-CoA <=> (S)-Methylmalonyl-CoA (R02765, EC 5.1.99.1). Catalysed by methylmalonyl-CoA/ethylmalonyl-CoA epimerase: mce (EJ066_26040).
(3) (R)-Methylmalonyl-CoA <=> Succinyl-CoA (R00833, EC 5.4.99.2). Catalysed by methylmalonyl-CoA mutase: EJ066_18335, EJ066_18340.

Further reactions
* Propenoyl-CoA <=> 3-Hydroxypropionyl-CoA. 3-Hydroxypropionyl-CoA <=> Propenoyl-CoA + H2O (R03045, EC 4.2.1.17). Catalysed by enoyl-CoA hydratase: EJ066_11135; 3-hydroxyacyl-CoA dehydrogenase / enoyl-CoA hydratase / 3-hydroxybutyryl-CoA epimerase: EJ066_11315.
* 3-Oxopropanoate => Acetyl-CoA. 3-Oxopropanoate + CoA + NAD+ <=> Acetyl-CoA + CO2 + NADH + H+ (R00705, EC 1.2.1.18, 1.2.1.27). Catalysed by malonate-semialdehyde dehydrogenase (acetylating) / methylmalonate-semialdehyde dehydrogenase: EJ066_05340.
* 3-Oxopropanoate => Acetyl-CoA. 3-Oxopropanoate + CoA + NADP+ <=> Acetyl-CoA + CO2 + NADPH + H+ (R00706, EC 1.2.1.18). Catalysed by malonate-semialdehyde dehydrogenase (acetylating) / methylmalonate-semialdehyde dehydrogenase: EJ066_05340.
* (Z)-But-2-ene-1,2,3-tricarboxylate <=> (2S,3R)-3-Hydroxybutane-1,2,3-tricarboxylate. (2S,3R)-3-Hydroxybutane-1,2,3-tricarboxylate <=> (Z)-But-2-ene-1,2,3-tricarboxylate + H2O (R04425, EC 4.2.1.99). Catalysed by aconitate hydratase A / 2-methylisocitrate dehydratase: acnA (EJ066_06665).
* (2S,3R)-3-Hydroxybutane-1,2,3-tricarboxylate <=> Succinate. (2S,3R)-3-Hydroxybutane-1,2,3-tricarboxylate <=> Pyruvate + Succinate (R00409, EC 4.1.3.30). Catalysed by isocitrate/methylisocitrate lyase: aceA (EJ066_30945).
* Propanoyl-CoA <=> Propionyladenylate. Propionyladenylate + CoA <=> AMP + Propanoyl-CoA (R00926, EC 6.2.1.1, 6.2.1.17). Catalysed by acetyl-CoA synthetase: acs (EJ066_05675); propionyl-CoA synthetase: EJ066_10120.
* Propionyladenylate <=> Propanoate. ATP + Propanoate <=> Diphosphate + Propionyladenylate (R01354, EC 6.2.1.1, 6.2.1.17). Catalysed by acetyl-CoA synthetase: acs; propionyl-CoA synthetase: EJ066_10120.
* Thiamin diphosphate + 2-Oxobutanoate => 2-(alpha-Hydroxypropyl)thiamine diphosphate. 2-Oxobutanoate + Thiamin diphosphate <=> 2-(alpha-Hydroxypropyl)thiamine diphosphate + CO2 (R10996, EC 1.2.4.4). Catalysed by 2-oxoisovalerate dehydrogenase E1 component subunit alpha: EJ066_07130; 2-oxoisovalerate dehydrogenase E1 component subunit beta: EJ066_07125.
* 2-(alpha-Hydroxypropyl)thiamine diphosphate + Enzyme N6-(lipoyl)lysine <=> Enzyme N6-(S-propyldihydrolipoyl)lysine + Thiamin diphosphate (R10997, EC 1.2.4.4). Catalysed by 2-oxoisovalerate dehydrogenase E1 component subunit alpha: EJ066_07130; 2-oxoisovalerate dehydrogenase E1 component subunit beta: EJ066_07125.
* Enzyme N6-(S-propyldihydrolipoyl)lysine => Enzyme N6-(dihydrolipoyl)lysine + Propanoyl-CoA. Propanoyl-CoA + Enzyme N6-(dihydrolipoyl)lysine <=> CoA + Enzyme N6-(S-propyldihydrolipoyl)lysine (R10998, EC 2.3.1.168). Catalysed by 2-oxoisovalerate dehydrogenase E2 component (dihydrolipoyl transacylase): EJ066_07120.
* Enzyme N6-(dihydrolipoyl)lysine => Enzyme N6-(lipoyl)lysine. Enzyme N6-(dihydrolipoyl)lysine + NAD+ <=> Enzyme N6-(lipoyl)lysine + NADH + H+ (R07618, EC 1.8.1.4). Catalysed by dihydrolipoyl dehydrogenase: EJ066_06515, lpdA (EJ066_07110), lpdA (EJ066_23925).
* Propanoate <=> Propanoyl-CoA. Acetyl-CoA + Propanoate <=> Acetate + Propanoyl-CoA (R00928, EC 2.8.3.1). Catalysed by propionate CoA-transferase: EJ066_02265.
* Propanoate <=> Propanoyl phosphate. ATP + Propanoate <=> ADP + Propanoyl phosphate (R01353, EC 2.7.2.1). Catalysed by acetate kinase: EJ066_29345.
* Propenoyl-CoA => Propanoyl-CoA. Propanoyl-CoA + NADP+ <=> Propenoyl-CoA + NADPH + H+ (R00919, EC 1.3.1.-). Catalysed by acrylyl-CoA reductase (NADPH): EJ066_02750.
* 3-Oxopropanoate <=> beta-Alanine. L-Alanine + 3-Oxopropanoate <=> Pyruvate + beta-Alanine (R00907, EC 2.6.1.18). Catalysed by beta-alanine--pyruvate transaminase: EJ066_27035.
* beta-Alanine <=> 3-Oxopropanoate. beta-Alanine + 2-Oxoglutarate <=> 3-Oxopropanoate + L-Glutamate (R00908, EC 2.6.1.19). Catalysed by 4-aminobutyrate aminotransferase: EJ066_10920, EJ066_20285.
* Acetyl-CoA => Malonyl-CoA. ATP + Acetyl-CoA + HCO3- <=> ADP + Orthophosphate + Malonyl-CoA (R00742, EC 6.4.1.2). Catalysed by acetyl-CoA carboxylase, biotin carboxylase subunit: accC (EJ066_24640), EJ066_29145; acetyl-CoA carboxylase carboxyl transferase subunit alpha: EJ066_03925; acetyl-CoA carboxylase carboxyl transferase subunit beta: EJ066_09225; acetyl-CoA carboxylase biotin carboxyl carrier protein: EJ066_24635, EJ066_29150.
* Malonyl-CoA => Acetyl-CoA. Malonyl-CoA <=> Acetyl-CoA + CO2 (R00233, EC 4.1.1.9). Catalysed by malonyl-CoA decarboxylase: EJ066_07890, EJ066_15765.
* (S)-Methylmalonate semialdehyde => Propanoyl-CoA. (S)-Methylmalonate semialdehyde + CoA + NAD+ <=> Propanoyl-CoA + CO2 + NADH + H+ (R00935, EC 1.2.1.27). Catalysed by malonate-semialdehyde dehydrogenase (acetylating) / methylmalonate-semialdehyde dehydrogenase: EJ066_05340.
* Succinate <=> Succinyl-CoA. ATP + Succinate + CoA <=> ADP + Orthophosphate + Succinyl-CoA (R00405, EC 6.2.1.5). Catalysed by succinyl-CoA synthetase alpha subunit: sucD (EJ066_06545); succinyl-CoA synthetase beta subunit: EJ066_06560.
* (S)-Lactate <=> Lactoyl-CoA. Lactoyl-CoA + Propanoate <=> (S)-Lactate + Propanoyl-CoA (R01449, EC 2.8.3.1). Catalysed by propionate CoA-transferase: EJ066_02265.

Modules complete in this genome
* Propanoyl-CoA metabolism, propanoyl-CoA => succinyl-CoA (M00741)
